glycogen biosynthesis I (from ADP-D-Glucose) in an organism or community that the file does not name
Subsystem of output_pathwaytools_HS (PaulineGHG/aucomana), a genome-scale metabolic model of an organism or community that the file does not name. It holds 4 reactions and 4 genes.

reaction | equation | compartment | EC | gene rule | PMID
GLUC1PADENYLTRANS-RXN: glucose-1-phosphate adenylyltransferase | H+ + ATP + α-D-glucopyranose 1-phosphate -> ADP-α-D-glucose + diphosphate | cytosol | - | CP000802_1_3632 | -
GLYCOGENSYN-RXN: starch synthase | ADP-α-D-glucose + a (1→4)-α-D-glucan <-> ADP + a (1→4)-α-D-glucan | cytosol | - | CP000802_1_3631 | -
GLYCOGEN-BRANCH-RXN: 1,4-alpha-glucan branching enzyme | a (1→4)-α-D-glucan -> a glycogen | cytosol | - | CP000802_1_3634 | -
PHOSPHOGLUCMUT-RXN: phosphoglucomutase, alpha-D-glucose phosphate-specific | α-D-glucopyranose 1-phosphate <-> D-glucopyranose 6-phosphate | cytosol | - | CP000802_1_0733 | -